AGORA2 Staphylococcus aureus M0877: Glycine, serine, alanine, and threonine metabolism
Organism: Staphylococcus aureus M0877
22 reactions and 23 genes.

1. aspartate kinase, irreversible (ASPKi)
   L-aspartate + ATP => 4-Phospho-L-aspartate + ADP  (cytosol)
   Genes: 1213730.3.1767.peg or 1213730.3.1830.peg

2. aspartate-semialdehyde dehydrogenase (ASAD), EC 1.2.1.11
   L-Aspartate 4-semialdehyde + NADP+ + phosphate <=> 4-Phospho-L-aspartate + H+ + NADPH  (cytosol)
   Genes: 1213730.3.1766_2.peg

3. choline dehydrogenase (CHOLD), EC 1.1.1.-, 1.1.1.1
   Choline + NAD+ => betaine aldehyde + H+ + NADH  (cytosol)
   Genes: B466_RS06980

4. betaine-aldehyde dehydrogenase (BETALDHx), EC 1.2.1.8
   betaine aldehyde + H2O + NAD+ => glycine betaine + 2 H+ + NADH  (cytosol)
   Genes: B466_RS06975

5. betaine-aldehyde dehydrogenase (BETALDHy), EC 1.2.1.8
   betaine aldehyde + H2O + NADP+ => glycine betaine + 2 H+ + NADPH  (cytosol)
   Genes: B466_RS06975

6. glycerate dehydrogenase (GLYD), EC 1.1.1.29
   H+ + 3-hydroxypyruvate + NADH <=> D-glycerate + NAD+  (cytosol)
   Genes: B466_RS08435 or B466_RS15480

7. Glycerate dehydrogenase (NADP) (GLYDy), EC 1.1.1.79, 1.1.1.81
   H+ + 3-hydroxypyruvate + NADPH <=> D-glycerate + NADP+  (cytosol)
   Genes: B466_RS08435 or B466_RS15480

8. homoserine dehydrogenase (NADH) (HSDx), EC 1.1.1.3
   L-homoserine + NAD+ <=> L-Aspartate 4-semialdehyde + H+ + NADH  (cytosol)
   Genes: 1213730.3.1829.peg

9. homoserine dehydrogenase (NADPH) (HSDy), EC 1.1.1.3
   L-homoserine + NADP+ <=> L-Aspartate 4-semialdehyde + H+ + NADPH  (cytosol)
   Genes: 1213730.3.1829.peg

10. homoserine kinase (HSK), EC 2.7.1.39
   ATP + L-homoserine => ADP + H+ + O-phosphonato-L-homoserine(2-)  (cytosol)
   Genes: 1213730.3.1827_6.peg

11. Threonine Synthase (THRS), EC 4.2.3.1
   H2O + O-phosphonato-L-homoserine(2-) => phosphate + L-threonine  (cytosol)
   Genes: 1213730.3.1828.peg

12. Threonine aldolase (THRAi)
   L-threonine => Acetaldehyde + Glycine  (cytosol)
   Genes: 1213730.3.1841.peg

13. glycine-cleavage complex (GCCa), EC 1.4.4.2
   Glycine + H+ + Lipoylprotein => S-Aminomethyldihydrolipoylprotein + CO2  (cytosol)
   Genes: B466_RS12185 or B466_RS12180

14. glycine cleavage complex (GCCb), EC 2.1.2.10
   S-Aminomethyldihydrolipoylprotein + 5,6,7,8-Tetrahydrofolate => Dihydrolipolprotein + 5,10-Methylenetetrahydrofolate + Ammonium  (cytosol)
   Genes: B466_RS12175 and B466_RS15605

15. glycine-cleavage complex (GCCc), EC 1.8.1.4
   Dihydrolipolprotein + NAD+ => H+ + Lipoylprotein + NADH  (cytosol)
   Genes: (unknown gene and B466_RS15605) or (B466_RS15605 and B466_RS12180 and B466_RS12185)

16. Glycine Hydroxymethyltransferase, Reversible (GHMT2r), EC 2.1.2.1
   L-serine + 5,6,7,8-Tetrahydrofolate <=> Glycine + H2O + 5,10-Methylenetetrahydrofolate  (cytosol)
   Genes: 1213730.3.1082.peg

17. glycine C-acetyltransferase irreversible (GLYATi)
   Acetyl-CoA + Glycine => L-2-amino-3-oxobutanoic acid + CoA  (cytosol)
   Genes: 1213730.3.2582_4.peg

18. L-threonine dehydrogenase (THRD), EC 1.1.1.103
   NAD+ + L-threonine => L-2-amino-3-oxobutanoic acid + H+ + NADH  (cytosol)
   Genes: 1213730.3.2579.peg

19. L-Threonine Deaminase (THRD_L), EC 4.3.1.19
   L-threonine => 2-Oxobutanoate + Ammonium  (cytosol)
   Genes: 1213730.3.1135_3.peg or 1213730.3.1719_2.peg

20. 3-Phospho-D-glycerateNAD+ 2-oxidoreductase (PGCDr), EC 1.1.1.95
   3-Phospho-D-glycerate + NAD+ <=> 3-phosphonatooxypyruvate(3-) + H+ + NADH  (cytosol)
   Genes: 1213730.3.1448.peg

21. Phosphoserine Transaminase (PSERT), EC 2.6.1.52
   3-phosphonatooxypyruvate(3-) + L-glutamate => 2-Oxoglutarate + O-Phospho-L-serine  (cytosol)
   Genes: 1213730.3.1449_3.peg

22. Phosphoserine Phosphatase (L-Serine) (PSP_L), EC 3.1.3.3
   H2O + O-Phospho-L-serine => phosphate + L-serine  (cytosol)
   Genes: 1213730.3.1447_4.peg

Genes: 1213730.3.1766_2.peg, 1213730.3.1767.peg, 1213730.3.1830.peg, B466_RS06975, B466_RS06980, B466_RS12185, B466_RS12180, B466_RS12175, B466_RS15605, 1213730.3.1082.peg, 1213730.3.2582_4.peg, B466_RS08435, B466_RS15480, 1213730.3.1829.peg, 1213730.3.1827_6.peg, 1213730.3.1448.peg, 1213730.3.1449_3.peg, 1213730.3.1447_4.peg, 1213730.3.1841.peg, 1213730.3.2579.peg, 1213730.3.1135_3.peg, 1213730.3.1719_2.peg, 1213730.3.1828.peg